A KEGG organism pathway
Organism: Pseudomonas psychrophila (Prokaryotes > Bacteria > other Gammaproteobacteria > Pseudomonas)
Derived from the reference map by orthology, which does not show that the pathway is active here.

Reaction sequence 1:
1) ADP => dADP. dADP + Thioredoxin disulfide + H2O <=> Thioredoxin + ADP (R02017, EC 1.17.4.1). Catalysed by ribonucleoside-diphosphate reductase alpha chain: G5J76_20520; ribonucleoside-diphosphate reductase beta chain: G5J76_20970.
2) dADP <=> dATP. ATP + dADP <=> ADP + dATP (R01137, EC 2.7.4.6). Catalysed by nucleoside-diphosphate kinase: ndk (G5J76_07430).
3) New starting compound: GDP => dGDP. dGDP + Thioredoxin disulfide + H2O <=> GDP + Thioredoxin (R02019, EC 1.17.4.1). Catalysed by ribonucleoside-diphosphate reductase alpha chain: G5J76_20520; ribonucleoside-diphosphate reductase beta chain: G5J76_20970.
4) dGDP <=> dGTP. ATP + dGDP <=> ADP + dGTP (R01857, EC 2.7.4.6). Catalysed by nucleoside-diphosphate kinase: ndk.
5) New starting compound: CDP => dCDP. dCDP + Thioredoxin disulfide + H2O <=> Thioredoxin + CDP (R02024, EC 1.17.4.1). Catalysed by ribonucleoside-diphosphate reductase alpha chain: G5J76_20520; ribonucleoside-diphosphate reductase beta chain: G5J76_20970.
6) dCDP <=> dCTP. ATP + dCDP <=> ADP + dCTP (R02326, EC 2.7.4.6). Catalysed by nucleoside-diphosphate kinase: ndk.
7) New starting compound: UDP <=> dUDP. dUDP + Thioredoxin disulfide + H2O <=> Thioredoxin + UDP (R02018, EC 1.17.4.1). Catalysed by ribonucleoside-diphosphate reductase alpha chain: G5J76_20520; ribonucleoside-diphosphate reductase beta chain: G5J76_20970.
8) dUDP <=> dUTP. ATP + dUDP <=> ADP + dUTP (R02331, EC 2.7.4.6). Catalysed by nucleoside-diphosphate kinase: ndk.

Reaction sequence 2:
1) IMP => Xanthosine 5'-phosphate. IMP + NAD+ + H2O <=> Xanthosine 5'-phosphate + NADH + H+ (R01130, EC 1.1.1.205). Catalysed by IMP dehydrogenase: guaB (G5J76_07540).
2) Xanthosine 5'-phosphate => GMP. ATP + Xanthosine 5'-phosphate + Ammonia <=> AMP + Diphosphate + GMP (R01230, EC 6.3.5.2). Catalysed by GMP synthase (glutamine-hydrolysing): guaA (G5J76_07545). Alternatively: ATP + Xanthosine 5'-phosphate + L-Glutamine + H2O <=> AMP + Diphosphate + GMP + L-Glutamate (R01231, EC 6.3.5.2). Catalysed by GMP synthase (glutamine-hydrolysing): guaA.
3) GMP <=> GDP. ATP + GMP <=> ADP + GDP (R00332, EC 2.7.4.8). Catalysed by guanylate kinase: gmk (G5J76_03760).
4) GDP <=> GTP. ATP + GDP <=> ADP + GTP (R00330, EC 2.7.4.6). Catalysed by nucleoside-diphosphate kinase: ndk.

Reaction sequence 3:
1) UMP <=> UDP. ATP + UMP <=> ADP + UDP (R00158, EC 2.7.4.22). Catalysed by uridylate kinase: pyrH (G5J76_21645).
2) UDP <=> UTP. ATP + UDP <=> ADP + UTP (R00156, EC 2.7.4.6). Catalysed by nucleoside-diphosphate kinase: ndk.
3) UTP => CTP. ATP + UTP + Ammonia <=> ADP + Orthophosphate + CTP (R00571, EC 6.3.4.2). Catalysed by CTP synthase: G5J76_21565. Alternatively: ATP + UTP + L-Glutamine + H2O <=> ADP + Orthophosphate + CTP + L-Glutamate (R00573, EC 6.3.4.2). Catalysed by CTP synthase: G5J76_21565.
4) CTP <=> CDP. ATP + CDP <=> ADP + CTP (R00570, EC 2.7.4.6). Catalysed by nucleoside-diphosphate kinase: ndk.

Reaction sequence 4 (genes listed for only part of it):
1) AMP => IMP. Reaction R00181. No gene is listed for this step.
2) IMP => Inosine. IMP + H2O <=> Inosine + Orthophosphate (R01126, EC 3.1.3.5, 3.1.3.-). Catalysed by 5'-nucleotidase: G5J76_02390, G5J76_10930; 5'/3'-nucleotidase: surE (G5J76_15680), surE (G5J76_21515); GMP/IMP 5'-nucleotidase: yrfG (G5J76_01975).
3) From the substrate of step 1: AMP => Adenosine. AMP + H2O <=> Adenosine + Orthophosphate (R00183, EC 3.1.3.5). Catalysed by 5'-nucleotidase: G5J76_02390, G5J76_10930; 5'/3'-nucleotidase: surE.
4) Adenosine => Inosine. Adenosine + H2O <=> Inosine + Ammonia (R01560, EC 3.5.4.4). Catalysed by purine-nucleoside/S-methyl-5'-thioadenosine phosphorylase / adenosine deaminase: pgeF (G5J76_06490).
5) Inosine <=> Hypoxanthine. Inosine + Orthophosphate <=> Hypoxanthine + alpha-D-Ribose 1-phosphate (R01863, EC 2.4.2.1). Catalysed by purine-nucleoside/S-methyl-5'-thioadenosine phosphorylase / adenosine deaminase: pgeF; purine/pyrimidine-nucleoside phosphorylase: G5J76_11890.
6) Hypoxanthine => Xanthine. Hypoxanthine + NAD+ + H2O <=> Xanthine + NADH + H+ (R01768, EC 1.17.1.4). Catalysed by xanthine dehydrogenase small subunit: xdhA (G5J76_11710); xanthine dehydrogenase large subunit: xdhB (G5J76_11705).
7) Xanthine => Urate. Xanthine + NAD+ + H2O <=> Urate + NADH + H+ (R02103, EC 1.17.1.4). Catalysed by xanthine dehydrogenase small subunit: xdhA; xanthine dehydrogenase large subunit: xdhB.

Reaction sequence 5:
1) IMP => N6-(1,2-Dicarboxyethyl)-AMP. GTP + IMP + L-Aspartate <=> GDP + Orthophosphate + N6-(1,2-Dicarboxyethyl)-AMP (R01135, EC 6.3.4.4). Catalysed by adenylosuccinate synthase: G5J76_00760.
2) N6-(1,2-Dicarboxyethyl)-AMP => AMP. N6-(1,2-Dicarboxyethyl)-AMP <=> Fumarate + AMP (R01083, EC 4.3.2.2). Catalysed by adenylosuccinate lyase: purB (G5J76_11330).
3) AMP <=> ADP. ATP + AMP <=> 2 ADP (R00127, EC 2.7.4.3). Catalysed by adenylate kinase: adk (G5J76_21785).
4) ADP <=> ATP. ATP + NDP <=> ADP + Nucleoside triphosphate (R00331, EC 2.7.4.6). Catalysed by nucleoside-diphosphate kinase: ndk.

Reaction sequence 6:
1) GMP => Guanosine. GMP + H2O <=> Guanosine + Orthophosphate (R01227, EC 3.1.3.5, 3.1.3.-). Catalysed by 5'-nucleotidase: G5J76_02390, G5J76_10930; 5'/3'-nucleotidase: surE; GMP/IMP 5'-nucleotidase: yrfG.
2) Guanosine <=> Guanine. Guanosine + Orthophosphate <=> Guanine + alpha-D-Ribose 1-phosphate (R02147, EC 2.4.2.1). Catalysed by purine-nucleoside/S-methyl-5'-thioadenosine phosphorylase / adenosine deaminase: pgeF; purine/pyrimidine-nucleoside phosphorylase: G5J76_11890.
3) Guanine => Xanthine. Guanine + H2O <=> Xanthine + Ammonia (R01676, EC 3.5.4.3). Catalysed by guanine deaminase: guaD (G5J76_11695).
4) Xanthine => Urate. Reaction R02103 (xdhA, xdhB), as in step 7 of reaction sequence 4.

Reaction sequence 7 (genes listed for only part of it):
1) UDP <=> dUDP. Reaction R02018 (G5J76_20520, G5J76_20970), as in step 7 of reaction sequence 1.
2) dUDP <=> dUTP. Reaction R02331 (ndk), as in step 8 of reaction sequence 1.
3) dUTP => dUMP. dUTP + H2O <=> dUMP + Diphosphate (R02100, EC 3.6.1.23). Catalysed by dUTP diphosphatase: dut (G5J76_03720).
4) dUMP => dTMP. dUMP + 5,10-Methylenetetrahydrofolate <=> Dihydrofolate + dTMP (R02101, EC 2.1.1.45). Catalysed by thymidylate synthase: G5J76_04160.
5) dTMP => dTDP. Reaction R02094. No gene is listed for this step.
6) dTDP <=> dTTP. ATP + dTDP <=> ADP + dTTP (R02093, EC 2.7.4.6). Catalysed by nucleoside-diphosphate kinase: ndk.

Further reactions:
  AMP => Adenine. AMP + H2O <=> Adenine + D-Ribose 5-phosphate (R00182, EC 3.2.2.4). Catalysed by AMP nucleosidase: amn (G5J76_06025); pyrimidine/purine-5'-nucleotide nucleosidase: G5J76_12370.
  Adenine <=> AMP. AMP + Diphosphate <=> Adenine + 5-Phospho-alpha-D-ribose 1-diphosphate (R00190, EC 2.4.2.7). Catalysed by adenine phosphoribosyltransferase: G5J76_11755.
  Adenine => Hypoxanthine. Adenine + H2O <=> Hypoxanthine + Ammonia (R01244, EC 3.5.4.2). Catalysed by adenine deaminase: G5J76_00070.
  Hypoxanthine => IMP. IMP + Diphosphate <=> Hypoxanthine + 5-Phospho-alpha-D-ribose 1-diphosphate (R01132, EC 2.4.2.8). Catalysed by hypoxanthine phosphoribosyltransferase: G5J76_22805.
  dGTP => Deoxyguanosine. dGTP + H2O <=> Deoxyguanosine + Triphosphate (R01856, EC 3.1.5.1). Catalysed by dGTPase: G5J76_10315.
  dGMP => Deoxyguanosine. dGMP + H2O <=> Deoxyguanosine + Orthophosphate (R01968, EC 3.1.3.5). Catalysed by 5'-nucleotidase: G5J76_02390, G5J76_10930; 5'/3'-nucleotidase: surE.
  Guanine => GMP. GMP + Diphosphate <=> Guanine + 5-Phospho-alpha-D-ribose 1-diphosphate (R01229, EC 2.4.2.22, 2.4.2.8). Catalysed by hypoxanthine phosphoribosyltransferase: G5J76_22805; xanthine phosphoribosyltransferase: G5J76_03605.
  dGMP <=> dGDP. ATP + dGMP <=> ADP + dGDP (R02090, EC 2.7.4.8). Catalysed by guanylate kinase: gmk.
  CMP => Cytosine. CMP + H2O <=> Cytosine + D-Ribose 5-phosphate (R00510, EC 3.2.2.10). Catalysed by pyrimidine/purine-5'-nucleotide nucleosidase: G5J76_12370.
  Cytosine => Uracil. Cytosine + H2O <=> Uracil + Ammonia (R00974, EC 3.5.4.1). Catalysed by cytosine/creatinine deaminase: codA (G5J76_20640).
  Uracil => UMP. UMP + Diphosphate <=> Uracil + 5-Phospho-alpha-D-ribose 1-diphosphate (R00966, EC 2.4.2.9). Catalysed by uracil phosphoribosyltransferase: upp (G5J76_22810); pyrimidine operon attenuation protein / uracil phosphoribosyltransferase: pyrR (G5J76_04440).
  UMP => Uridine. UMP + H2O <=> Uridine + Orthophosphate (R00963, EC 3.1.3.5). Catalysed by 5'-nucleotidase: G5J76_02390, G5J76_10930; 5'/3'-nucleotidase: surE.
  UMP => Uracil. UMP + H2O <=> Uracil + D-Ribose 5-phosphate (R12955, EC 3.2.2.10). Catalysed by pyrimidine/purine-5'-nucleotide nucleosidase: G5J76_12370.
  Uridine <=> Uracil. Uridine + Orthophosphate <=> Uracil + alpha-D-Ribose 1-phosphate (R01876, EC 2.4.2.2). Catalysed by purine/pyrimidine-nucleoside phosphorylase: G5J76_11890.
  CMP => Cytidine. CMP + H2O <=> Cytidine + Orthophosphate (R00511, EC 3.1.3.5). Catalysed by 5'-nucleotidase: G5J76_02390, G5J76_10930; 5'/3'-nucleotidase: surE.
  CMP <=> CDP. ATP + CMP <=> ADP + CDP (R00512, EC 2.7.4.25). Catalysed by CMP/dCMP kinase: cmk (G5J76_11560).
  Cytidine <=> Cytosine. Cytidine + Orthophosphate <=> Cytosine + alpha-D-Ribose 1-phosphate (R02296, EC 2.4.2.2). Catalysed by purine/pyrimidine-nucleoside phosphorylase: G5J76_11890.
  dUMP => Deoxyuridine. dUMP + H2O <=> Deoxyuridine + Orthophosphate (R02102, EC 3.1.3.5). Catalysed by 5'-nucleotidase: G5J76_02390, G5J76_10930; 5'/3'-nucleotidase: surE.
  dCMP => Deoxycytidine. dCMP + H2O <=> Deoxycytidine + Orthophosphate (R01664, EC 3.1.3.5). Catalysed by 5'-nucleotidase: G5J76_02390, G5J76_10930; 5'/3'-nucleotidase: surE.
  dCMP <=> dCDP. ATP + dCMP <=> ADP + dCDP (R01665, EC 2.7.4.25). Catalysed by CMP/dCMP kinase: cmk.
  dCTP => dUTP. dCTP + H2O <=> dUTP + Ammonia (R02325, EC 3.5.4.13). Catalysed by dCTP deaminase: G5J76_07910.
  dTMP => Thymidine. dTMP + H2O <=> Thymidine + Orthophosphate (R01569, EC 3.1.3.5). Catalysed by 5'-nucleotidase: G5J76_02390, G5J76_10930; 5'/3'-nucleotidase: surE.
  dTMP => Thymine. dTMP + H2O <=> Thymine + 2-Deoxy-D-ribose 1-phosphate (R12956, EC 3.2.2.10). Catalysed by pyrimidine/purine-5'-nucleotide nucleosidase: G5J76_12370.
  Thymidine <=> Thymine. Thymidine + Orthophosphate <=> Thymine + 2-Deoxy-D-ribose 1-phosphate (R01570, EC 2.4.2.2). Catalysed by purine/pyrimidine-nucleoside phosphorylase: G5J76_11890.
  dTTP => dTMP. dTTP + H2O <=> dTMP + Diphosphate (R11323, EC 3.6.1.9, 3.6.1.-). Catalysed by nucleoside triphosphate diphosphatase: mazG (G5J76_08640); nucleoside triphosphate pyrophosphatase: G5J76_22755.
  Adenosine <=> Adenine. Adenosine + Orthophosphate <=> Adenine + alpha-D-Ribose 1-phosphate (R01561, EC 2.4.2.1). Catalysed by purine-nucleoside/S-methyl-5'-thioadenosine phosphorylase / adenosine deaminase: pgeF; purine/pyrimidine-nucleoside phosphorylase: G5J76_11890.
  Xanthine => Xanthosine 5'-phosphate. Xanthosine 5'-phosphate + Diphosphate <=> Xanthine + 5-Phospho-alpha-D-ribose 1-diphosphate (R02142, EC 2.4.2.22, 2.4.2.8). Catalysed by hypoxanthine phosphoribosyltransferase: G5J76_22805; xanthine phosphoribosyltransferase: G5J76_03605.
  Xanthosine 5'-phosphate => Xanthosine. Xanthosine 5'-phosphate + H2O <=> Xanthosine + Orthophosphate (R02719, EC 3.1.3.5). Catalysed by 5'-nucleotidase: G5J76_02390, G5J76_10930; 5'/3'-nucleotidase: surE.
  Xanthosine <=> Xanthine. Xanthosine + Orthophosphate <=> Xanthine + alpha-D-Ribose 1-phosphate (R02297, EC 2.4.2.1). Catalysed by purine/pyrimidine-nucleoside phosphorylase: G5J76_11890.
  ATP => AMP. ATP + H2O <=> AMP + Diphosphate (R00087, EC 3.6.1.9). Catalysed by nucleoside triphosphate diphosphatase: mazG.
  GTP => GMP. GTP + H2O <=> GMP + Diphosphate (R00426, EC 3.6.1.9). Catalysed by nucleoside triphosphate diphosphatase: mazG.
  UTP => UMP. UTP + H2O <=> UMP + Diphosphate (R00662, EC 3.6.1.9, 3.6.1.-). Catalysed by nucleoside triphosphate diphosphatase: mazG; nucleoside triphosphate pyrophosphatase: G5J76_22755; UTP pyrophosphatase: G5J76_04655.
  CTP => CMP. CTP + H2O <=> CMP + Diphosphate (R00515, EC 3.6.1.9, 3.6.1.-). Catalysed by nucleoside triphosphate diphosphatase: mazG; nucleoside triphosphate pyrophosphatase: G5J76_22755.
  XTP => Xanthosine 5'-phosphate. XTP + H2O <=> Xanthosine 5'-phosphate + Diphosphate (R02720, EC 3.6.1.66). Catalysed by XTP/dITP diphosphohydrolase: rdgB (G5J76_04375).
  dIDP <=> dITP. ATP + dIDP <=> ADP + dITP (R03530, EC 2.7.4.6). Catalysed by nucleoside-diphosphate kinase: ndk.
  dITP => 2'-Deoxyinosine 5'-phosphate. dITP + H2O <=> 2'-Deoxyinosine 5'-phosphate + Diphosphate (R03531, EC 3.6.1.66). Catalysed by XTP/dITP diphosphohydrolase: rdgB.
  2'-Deoxyinosine 5'-phosphate => Deoxyinosine. 2'-Deoxyinosine 5'-phosphate + H2O <=> Deoxyinosine + Orthophosphate (R12958, EC 3.1.3.5). Catalysed by 5'-nucleotidase: G5J76_02390, G5J76_10930; 5'/3'-nucleotidase: surE.
  IDP <=> ITP. ATP + IDP <=> ADP + ITP (R00722, EC 2.7.4.6). Catalysed by nucleoside-diphosphate kinase: ndk.
  dAMP <=> dADP. ATP + dAMP <=> ADP + dADP (R01547, EC 2.7.4.3). Catalysed by adenylate kinase: adk.
  dAMP => Deoxyadenosine. dAMP + H2O <=> Deoxyadenosine + Orthophosphate (R02088, EC 3.1.3.5). Catalysed by 5'-nucleotidase: G5J76_02390, G5J76_10930; 5'/3'-nucleotidase: surE.

This pathway is Nucleotide metabolism - Pseudomonas psychrophila.
KEGG pathway ppsh01232
Class: Pathway map

Modules complete in this genome:
  Adenine ribonucleotide biosynthesis, IMP => ADP,ATP (M00049)
  Guanine ribonucleotide biosynthesis, IMP => GDP,GTP (M00050)
  Pyrimidine ribonucleotide biosynthesis, UMP => UDP/UTP,CDP/CTP (M00052)
  Deoxyribonucleotide biosynthesis, ADP/GDP/CDP/UDP => dATP/dGTP/dCTP/dUTP (M00053)
  Guanine ribonucleotide degradation, GMP => Urate (M00959)
  Adenine ribonucleotide degradation, AMP => Urate (M00958)
